One subsystem of YL44 (AGStecher/OMM12-Resource), a genome-scale metabolic model of Akkermansia muciniphila: 4 reactions and 3 genes.

1. Ethanol:NADP+ oxidoreductase, EC 1.1.1.2
   NADP + Ethanol <-> H+ + NADPH + Acetaldehyde  (cytosol)
   Genes: QQR33643_1
   KEGG R00746; MetaNetX MNXR95726

2. Glycerol:NADP+ oxidoreductase, EC 1.1.1.21, 1.1.1.139
   NADP + Glycerol <-> H+ + NADPH + D-Glyceraldehyde  (cytosol)
   Genes: QQR33643_1 or QQR33894_1 or QQR34328_1
   KEGG R01041; MetaNetX MNXR95711

3. indole-3-ethanol:NADP+ oxidoreductase, EC 1.1.1.2
   NADP + Tryptophol <-> H+ + NADPH + Indoleacetaldehyde  (cytosol)
   Genes: QQR33643_1
   KEGG R02680; MetaNetX MNXR107662

4. 6-Hydroxyhexanoate:NADP+ oxidoreductase, EC 1.1.1.2
   NADP + 6-Hydroxyhexanoate <-> H+ + NADPH + 6-Oxohexanoate  (cytosol)
   Genes: QQR33643_1
   KEGG R05231; MetaNetX MNXR109407

Genes: QQR33643_1, QQR33894_1, QQR34328_1

Subsystem: erythritol biosynthesis II